gapseq_com (YunliEricHsieh/IMIC): palmitoleate biosynthesis I (from (5Z)-dodec-5-enoate)
Organism: an organism or community that the file does not name
84 reactions and 82 genes.
The model file names no subsystems; reactions are grouped by the subsystem or pathway that their identifiers have in BiGG, VMH, KEGG or MetaCyc, so a group may be only a fragment of its pathway.

1. Butyryl-[acyl-carrier protein]:malonyl-CoA C-acyltransferase(decarboxylating, oxoacyl- and enoyl-reducing)
   H+-c0 + NADH-c0 + But-2-enoyl-[acyl-carrier protein]-c0 => Butyryl-ACP-c0 + NAD-c0  (c 8)
   Genes: HLX50_01035 or HLX50_03260 or HLX50_03455 or HLX50_14990 or HLX50_20295 or HLX50_22670 or HLX50_09545 or HLX50_10095 or HLX50_22520

2. butyryl-[acyl-carrier protein]:malonyl-[acyl-carrier-protein] C-acyltransferase (decarboxylating)
   H+-c0 + Butyryl-ACP-c0 + Malonyl-acyl-carrierprotein--c0 => CO2-c0 + 3-Oxohexanoyl-[acp]-c0 + ACP-c0  (c 8)
   Genes: HLX50_02670

3. (3R)-3-Hydroxyhexanoyl-[acyl-carrier-protein]:NADP+ oxidoreductase
   H+-c0 + NADPH-c0 + 3-Oxohexanoyl-[acp]-c0 => NADP-c0 + D-3-Hydroxyhexanoyl-[acp]-c0  (c 8)
   Genes: HLX50_02800 or HLX50_04975 or HLX50_07435 or HLX50_10565 or HLX50_15330 or HLX50_19340 or HLX50_21555

4. (3R)-3-Hydroxypalmitoyl-[acyl-carrier-protein]:NADP+ oxidoreductase
   NADP-c0 + R-3-hydroxypalmitoyl-acyl-carrierprotein--c0 => H+-c0 + NADPH-c0 + 3-oxohexadecanoyl-acp-c0  (c 8)
   Genes: HLX50_12750 or HLX50_12775

5. Tetradecanoyl-[acyl-carrier protein]:malonyl-CoA C-acyltransferase(decarboxylating, oxoacyl- and enoyl-reducing)
   H+-c0 + NADH-c0 + (2E)-Tetradecenoyl-[acp]-c0 => Myristoyl-ACP-c0 + NAD-c0  (c 8)
   Genes: HLX50_01035 or HLX50_03260 or HLX50_03455 or HLX50_14990 or HLX50_20295 or HLX50_22670 or HLX50_04290

6. Tetradecanoyl-[acyl-carrier protein]:malonyl-[acyl-carrier-protein] C-acyltransferase (decarboxylating)
   H+-c0 + Myristoyl-ACP-c0 + Malonyl-acyl-carrierprotein--c0 => CO2-c0 + 3-oxohexadecanoyl-acp-c0 + ACP-c0  (c 8)
   Genes: HLX50_07335 or HLX50_19340 or HLX50_21430 or HLX50_21555

7. (3R)-3-Hydroxypalmitoyl-[acyl-carrier-protein]:NADP+ oxidoreductase
   H+-c0 + NADPH-c0 + 3-oxohexadecanoyl-acp-c0 => NADP-c0 + R-3-hydroxypalmitoyl-acyl-carrierprotein--c0  (c 8)
   Genes: HLX50_04295

8. (3R)-3-Hydroxyhexanoyl-[acyl-carrier-protein]:NADP+ oxidoreductase
   NADP-c0 + D-3-Hydroxyhexanoyl-[acp]-c0 => H+-c0 + NADPH-c0 + 3-Oxohexanoyl-[acp]-c0  (c 8)
   Genes: HLX50_02800 or HLX50_12750

9. Dodecanoyl-[acyl-carrier protein]:malonyl-CoA C-acyltransferase(decarboxylating, oxoacyl- and enoyl-reducing)
   H+-c0 + NADH-c0 + (2E)-Dodecenoyl-[acp]-c0 => Dodecanoyl-ACP-c0 + NAD-c0  (c 8)
   Genes: HLX50_01035 or HLX50_03260 or HLX50_03455 or HLX50_14990 or HLX50_20295 or HLX50_22670 or HLX50_04290

10. dodecanoyl-[acyl-carrier-protein]:malonyl-[acyl-carrier-protein] C-acyltransferase (decarboxylating)
   H+-c0 + Dodecanoyl-ACP-c0 + Malonyl-acyl-carrierprotein--c0 => CO2-c0 + 3-oxotetradecanoyl-acp-c0 + ACP-c0  (c 8)
   Genes: HLX50_12750

11. (3R)-3-Hydroxytetradecanoyl-[acyl-carrier-protein]:NADP+ oxidoreductase
   H+-c0 + NADPH-c0 + 3-oxotetradecanoyl-acp-c0 => NADP-c0 + (R)-3-Hydroxytetradecanoyl-[acyl-carrier-protein]-c0  (c 8)
   Genes: HLX50_12750

12. (3R)-3-Hydroxybutanoyl-[acyl-carrier protein]:NADP+ oxidoreductase
   NADP-c0 + (R)-3-Hydroxybutanoyl-[acyl-carrier protein]-c0 => H+-c0 + NADPH-c0 + Acetoacetyl-ACP-c0  (c 8)
   Genes: HLX50_00170 or HLX50_05900 or HLX50_07305

13. Octanoyl-[acyl-carrier protein]:malonyl-CoA C-acyltransferase(decarboxylating, oxoacyl- and enoyl-reducing)
   H+-c0 + NADH-c0 + (2E)-Octenoyl-[acp]-c0 => Octanoyl-ACP-c0 + NAD-c0  (c 8)
   Genes: HLX50_04290

14. Octanoyl-[acyl-carrier protein]:malonyl-[acyl-carrier-protein] C-acyltransferase (decarboxylating)
   H+-c0 + Octanoyl-ACP-c0 + Malonyl-acyl-carrierprotein--c0 => CO2-c0 + 3-oxodecanoyl-acp-c0 + ACP-c0  (c 8)
   Genes: HLX50_22460

15. (3R)-3-Hydroxydecanoyl-[acyl-carrier-protein]:NADP+ oxidoreductase
   H+-c0 + NADPH-c0 + 3-oxodecanoyl-acp-c0 => NADP-c0 + (R)-3-Hydroxydecanoyl-[acyl-carrier protein]-c0  (c 8)
   Genes: HLX50_04960

16. (3R)-3-Hydroxydodecanoyl-[acyl-carrier-protein]:NADP+ oxidoreductase
   NADP-c0 + D-3-Hydroxydodecanoyl-[acp]-c0 => H+-c0 + NADPH-c0 + 3-oxododecanoyl-acp-c0  (c 8)
   Genes: HLX50_00170 or HLX50_07305

17. Hexanoyl-[acyl-carrier protein]:malonyl-CoA C-acyltransferase(decarboxylating, oxoacyl- and enoyl-reducing)
   H+-c0 + NADH-c0 + (2E)-Hexenoyl-[acp]-c0 => Hexanoyl-ACP-c0 + NAD-c0  (c 8)
   Genes: HLX50_01035 or HLX50_03260 or HLX50_03455 or HLX50_14990 or HLX50_20295 or HLX50_22670 or HLX50_04290

18. hexanoyl-[acyl-carrier protein]:malonyl-[acyl-carrier-protein] C-acyltransferase (decarboxylating)
   H+-c0 + Hexanoyl-ACP-c0 + Malonyl-acyl-carrierprotein--c0 => CO2-c0 + 3-oxooctanoyl-acp-c0 + ACP-c0  (c 8)
   Genes: HLX50_02960 or HLX50_04960 or HLX50_10990

19. (3R)-3-Hydroxyoctanoyl-[acyl-carrier-protein]:NADP+ oxidoreductase
   H+-c0 + NADPH-c0 + 3-oxooctanoyl-acp-c0 => NADP-c0 + (R)-3-Hydroxyoctanoyl-[acyl-carrier protein]-c0  (c 8)
   Genes: HLX50_12750 or HLX50_12775

20. (3R)-3-Hydroxyoctanoyl-[acyl-carrier-protein]:NADP+ oxidoreductase
   NADP-c0 + (R)-3-Hydroxyoctanoyl-[acyl-carrier protein]-c0 => H+-c0 + NADPH-c0 + 3-oxooctanoyl-acp-c0  (c 8)
   Genes: HLX50_07305

21. Decanoyl-[acyl-carrier protein]:malonyl-CoA C-acyltransferase(decarboxylating, oxoacyl- and enoyl-reducing)
   H+-c0 + NADH-c0 + (2E)-Decenoyl-[acp]-c0 => Decanoyl-ACP-c0 + NAD-c0  (c 8)
   Genes: HLX50_01035 or HLX50_03260 or HLX50_03455 or HLX50_14990 or HLX50_20295 or HLX50_22670 or HLX50_04290

22. Decanoyl-[acyl-carrier protein]:malonyl-[acyl-carrier-protein] C-acyltransferase (decarboxylating)
   H+-c0 + Decanoyl-ACP-c0 + Malonyl-acyl-carrierprotein--c0 => CO2-c0 + 3-oxododecanoyl-acp-c0 + ACP-c0  (c 8)
   Genes: HLX50_12750 or HLX50_12775

23. (3R)-3-Hydroxydodecanoyl-[acyl-carrier-protein]:NADP+ oxidoreductase
   H+-c0 + NADPH-c0 + 3-oxododecanoyl-acp-c0 => NADP-c0 + D-3-Hydroxydodecanoyl-[acp]-c0  (c 8)
   Genes: HLX50_02965

24. (3R)-3-Hydroxytetradecanoyl-[acyl-carrier-protein]:NADP+ oxidoreductase
   NADP-c0 + (R)-3-Hydroxytetradecanoyl-[acyl-carrier-protein]-c0 => H+-c0 + NADPH-c0 + 3-oxotetradecanoyl-acp-c0  (c 8)
   Genes: HLX50_07305 or HLX50_07905 or HLX50_08245 or HLX50_10855 or HLX50_19610 or HLX50_20985 or HLX50_21260 or HLX50_22825

25. Hexadecanoyl-[acyl-carrier protein]:malonyl-CoA C-acyltransferase(decarboxylating, oxoacyl- and enoyl-reducing)
   H+-c0 + NADH-c0 + (2E)-Hexadecenoyl-[acp]-c0 => hexadecanoyl-acp-c0 + NAD-c0  (c 8)
   Genes: HLX50_01035 or HLX50_03260 or HLX50_03455 or HLX50_14990 or HLX50_20295 or HLX50_22670 or HLX50_04290

26. enoyl-[acyl-carrier-protein] reductase (NADH) (n-C12:1)
   NAD-c0 + cis-dodec-5-enoyl-[acyl-carrier protein]-c0 => H+-c0 + NADH-c0 + trans-3-cis-5-dodecenoyl-[acyl-carrier protein]-c0  (c 8)
   Genes: HLX50_04975 or HLX50_14695

27. acyl-[acyl-carrier-protein]:NAD+ oxidoreductase
   H+-c0 + NADH-c0 + trans-2,3-Dehydroacyl-[acyl-carrier protein]-c0 => NAD-c0 + Acyl-[acyl-carrier protein]-c0  (c 8)
   Genes: HLX50_04265

28. enoyl-[acyl-carrier-protein] reductase (NADH) (n-C14:1)
   Tetradecenoyl-ACP-c0 + NAD-c0 => H+-c0 + NADH-c0 + trans-3-cis-7-myristoleoyl-[acyl-carrier protein]-c0  (c 8)
   Genes: HLX50_09710

29. R07765
   H+-c0 + NADH-c0 + (2E)-Octadecenoyl-[acp]-c0 => NAD-c0 + Stearoyl-[acyl-carrier protein]-c0  (c 8)
   Genes: HLX50_10095 or HLX50_22520

30. RXN-9548.d
   H2O-c0 + Stearoyl-[acyl-carrier protein]-c0 => H+-c0 + ocdca-c0 + ACP-c0  (c 8)
   Genes: HLX50_07270

31. Acyl-[acyl-carrier-protein]:malonyl-[acyl-carrier-protein] C-acyltransferase (decarboxylating)
   H+-c0 + Acetyl-ACP-c0 + Malonyl-acyl-carrierprotein--c0 => CO2-c0 + Acetoacetyl-ACP-c0 + ACP-c0  (c 8)
   Genes: HLX50_12750

32. (3R)-3-Hydroxybutanoyl-[acyl-carrier protein]:NADP+ oxidoreductase
   H+-c0 + NADPH-c0 + Acetoacetyl-ACP-c0 => NADP-c0 + (R)-3-Hydroxybutanoyl-[acyl-carrier protein]-c0  (c 8)
   Genes: HLX50_07335 or HLX50_19340 or HLX50_21430 or HLX50_21555

33. 3-oxoacyl-[acyl-carrier-protein] reductase (n-C12:1)
   NADP-c0 + (R)-3-hydroxy-cis-dodec-5-enoyl-[acyl-carrier protein]-c0 => H+-c0 + NADPH-c0 + 3-oxo-cis-dodec-5-enoyl-[acyl-carrier protein]-c0  (c 8)
   Genes: HLX50_11245

34. 3-oxoacyl-[acyl-carrier-protein] reductase (n-C12:1)
   H+-c0 + NADPH-c0 + 3-oxo-cis-dodec-5-enoyl-[acyl-carrier protein]-c0 => NADP-c0 + (R)-3-hydroxy-cis-dodec-5-enoyl-[acyl-carrier protein]-c0  (c 8)
   Genes: HLX50_12750 or HLX50_12775

35. 3-hydroxyacyl-[acyl-carrier-protein] dehydratase (n-C12:1)
   (R)-3-hydroxy-cis-dodec-5-enoyl-[acyl-carrier protein]-c0 => H2O-c0 + trans-3-cis-5-dodecenoyl-[acyl-carrier protein]-c0  (c 8)
   Genes: HLX50_07270

36. enoyl-[acyl-carrier-protein] reductase (NADH) (n-C12:1)
   H+-c0 + NADH-c0 + trans-3-cis-5-dodecenoyl-[acyl-carrier protein]-c0 => NAD-c0 + cis-dodec-5-enoyl-[acyl-carrier protein]-c0  (c 8)
   Genes: HLX50_11245

37. 3-oxoacyl-[acyl-carrier-protein] synthase (n-C14:1)
   H+-c0 + Malonyl-acyl-carrierprotein--c0 + cis-dodec-5-enoyl-[acyl-carrier protein]-c0 => CO2-c0 + ACP-c0 + 3-oxo-cis-myristol-7-eoyl-[acyl-carrier protein]-c0  (c 8)
   Genes: HLX50_21310

38. 3-oxoacyl-[acyl-carrier-protein] reductase (n-C14:1)
   H+-c0 + NADPH-c0 + 3-oxo-cis-myristol-7-eoyl-[acyl-carrier protein]-c0 => NADP-c0 + (R)-3-hydroxy-cis-myristol-7-eoyl-[acyl-carrier protein]-c0  (c 8)
   Genes: HLX50_19340

39. 3-hydroxyacyl-[acyl-carrier-protein] dehydratase (n-C14:1)
   (R)-3-hydroxy-cis-myristol-7-eoyl-[acyl-carrier protein]-c0 => H2O-c0 + trans-3-cis-7-myristoleoyl-[acyl-carrier protein]-c0  (c 8)
   Genes: HLX50_07270

40. enoyl-[acyl-carrier-protein] reductase (NADH) (n-C14:1)
   H+-c0 + NADH-c0 + trans-3-cis-7-myristoleoyl-[acyl-carrier protein]-c0 => Tetradecenoyl-ACP-c0 + NAD-c0  (c 8)
   Genes: HLX50_06800 and (HLX50_20980 or HLX50_20985)

41. 3-oxoacyl-[acyl-carrier-protein] synthase (n-C16:1)
   H+-c0 + Tetradecenoyl-ACP-c0 + Malonyl-acyl-carrierprotein--c0 => CO2-c0 + ACP-c0 + 3-oxo-cis-palm-9-eoyl-[acyl-carrier protein]-c0  (c 8)
   Genes: HLX50_21310

42. 3-oxoacyl-[acyl-carrier-protein] reductase (n-C16:1)
   H+-c0 + NADPH-c0 + 3-oxo-cis-palm-9-eoyl-[acyl-carrier protein]-c0 => NADP-c0 + (R)-3-hydroxy-cis-palm-9-eoyl-[acyl-carrier protein]-c0  (c 8)
   Genes: HLX50_16305 or HLX50_21220

43. 3-oxoacyl-[acyl-carrier-protein] reductase (n-C14:1)
   NADP-c0 + (R)-3-hydroxy-cis-myristol-7-eoyl-[acyl-carrier protein]-c0 => H+-c0 + NADPH-c0 + 3-oxo-cis-myristol-7-eoyl-[acyl-carrier protein]-c0  (c 8)
   Genes: HLX50_19505

44. 3-oxoacyl-[acyl-carrier-protein] reductase (n-C18:0)
   H+-c0 + NADPH-c0 + 3-Oxooctadecanoyl-[acyl-carrier protein]-c0 => NADP-c0 + R-3-Hydroxyoctadecanoyl-acyl-carrierprotein--c0  (c 8)
   Genes: HLX50_06800

45. 3-oxoacyl-[acyl-carrier-protein] reductase (n-C16:1)
   NADP-c0 + (R)-3-hydroxy-cis-palm-9-eoyl-[acyl-carrier protein]-c0 => H+-c0 + NADPH-c0 + 3-oxo-cis-palm-9-eoyl-[acyl-carrier protein]-c0  (c 8)
   Genes: HLX50_02960 or HLX50_04960 or HLX50_10990

46. 3-oxoacyl-[acyl-carrier-protein] reductase (n-C18:1)
   H+-c0 + NADPH-c0 + 3-oxo-cis-vacc-11-enoyl-[acyl-carrier protein]-c0 => NADP-c0 + (R)-3-hydroxy-cis-vacc-11-enoyl-[acyl-carrier protein]-c0  (c 8)
   Genes: HLX50_05060

47. 3-oxoacyl-[acyl-carrier-protein] reductase (n-C18:0)
   NADP-c0 + R-3-Hydroxyoctadecanoyl-acyl-carrierprotein--c0 => H+-c0 + NADPH-c0 + 3-Oxooctadecanoyl-[acyl-carrier protein]-c0  (c 8)
   Genes: HLX50_00165

48. 3-oxoacyl-[acyl-carrier-protein] synthase (n-C12:1)
   H+-c0 + Malonyl-acyl-carrierprotein--c0 + cis-dec-3-enoyl-[acyl-carrier protein]-c0 => CO2-c0 + ACP-c0 + 3-oxo-cis-dodec-5-enoyl-[acyl-carrier protein]-c0  (c 8)
   Genes: HLX50_14695

49. 3-oxoacyl-[acyl-carrier-protein] synthase (n-C18:0)
   H+-c0 + Palmitoyl-ACP-c0 + Malonyl-acyl-carrierprotein--c0 => CO2-c0 + ACP-c0 + 3-Oxooctadecanoyl-[acyl-carrier protein]-c0  (c 8)
   Genes: HLX50_21310

50. 3-oxoacyl-[acyl-carrier-protein] synthase (n-C18:1)
   H+-c0 + Hexadecenoyl-ACP-c0 + Malonyl-acyl-carrierprotein--c0 => CO2-c0 + ACP-c0 + 3-oxo-cis-vacc-11-enoyl-[acyl-carrier protein]-c0  (c 8)
   Genes: HLX50_21310

51. trans hexadecenoyl-[acp] reductase
   H+-c0 + NADH-c0 + (2E)-Hexadecenoyl-[acp]-c0 => Palmitoyl-ACP-c0 + NAD-c0  (c 8)
   Genes: HLX50_19505

52. enoyl-[acyl-carrier-protein] reductase (NADH) (n-C16:1)
   Hexadecenoyl-ACP-c0 + NAD-c0 => H+-c0 + NADH-c0 + trans-3-cis-9-palmitoleoyl-[acyl-carrier protein]-c0  (c 8)
   Genes: HLX50_08055

53. enoyl-[acyl-carrier-protein] reductase (NADH) (n-C16:1)
   H+-c0 + NADH-c0 + trans-3-cis-9-palmitoleoyl-[acyl-carrier protein]-c0 => Hexadecenoyl-ACP-c0 + NAD-c0  (c 8)
   Genes: HLX50_19505

54. enoyl-[acyl-carrier-protein] reductase (NADH) (n-C18:1)
   Octadecenoyl-ACP-c0 + NAD-c0 => H+-c0 + NADH-c0 + trans-3-cis-11-vacceoyl-[acyl-carrier protein]-c0  (c 8)
   Genes: HLX50_15330

55. enoyl-[acyl-carrier-protein] reductase (NADH) (n-C18:1)
   H+-c0 + NADH-c0 + trans-3-cis-11-vacceoyl-[acyl-carrier protein]-c0 => Octadecenoyl-ACP-c0 + NAD-c0  (c 8)
   Genes: HLX50_19505

56. b-ketoacyl synthetase (Iso-C14:0)
   12 H+-c0 + 8 NADPH-c0 + 4 Malonyl-acyl-carrierprotein--c0 + Iso-C6-c0 => 4 CO2-c0 + 8 NADP-c0 + 4 H2O-c0 + 4 ACP-c0 + Iso-C14-c0  (c 8)
   Genes: HLX50_21825

57. 3-oxoacyl-[acyl-carrier-protein] reductase (n-C18:1)
   NADP-c0 + (R)-3-hydroxy-cis-vacc-11-enoyl-[acyl-carrier protein]-c0 => H+-c0 + NADPH-c0 + 3-oxo-cis-vacc-11-enoyl-[acyl-carrier protein]-c0  (c 8)
   Genes: HLX50_15205 and HLX50_21835

58. b-ketoacyl synthetase (Iso-C15:0)
   12 H+-c0 + 8 NADPH-c0 + 4 Malonyl-acyl-carrierprotein--c0 + Iso-C7-c0 => 4 CO2-c0 + 8 NADP-c0 + 4 H2O-c0 + 4 ACP-c0 + iso-C15-c0  (c 8)

59. Dodecanoyl-[acyl-carrier-protein] hydrolase
   Dodecanoyl-ACP-c0 + H2O-c0 => H+-c0 + ddca-c0 + ACP-c0  (c 8)
   Genes: HLX50_22555

60. b-ketoacyl synthetase (C15:0)
   15 H+-c0 + 10 NADPH-c0 + 5 Malonyl-acyl-carrierprotein--c0 + Fatty Acid (n-C5-c0 => 5 CO2-c0 + 10 NADP-c0 + 5 H2O-c0 + 5 ACP-c0 + pentadecanoyl-ACP (n-C15-c0  (c 8)
   Genes: HLX50_02140 or HLX50_04245 or HLX50_08315

61. R08158
   Decanoyl-ACP-c0 + H2O-c0 => H+-c0 + Decanoate-c0 + ACP-c0  (c 8)
   Genes: HLX50_19505

62. b-ketoacyl synthetase (Iso-C16:0)
   15 H+-c0 + 10 NADPH-c0 + 5 Malonyl-acyl-carrierprotein--c0 + Iso-C6-c0 => 5 CO2-c0 + 10 NADP-c0 + 5 H2O-c0 + 5 ACP-c0 + Iso-C16-c0  (c 8)
   Genes: HLX50_20905

63. R08159
   Myristoyl-ACP-c0 + H2O-c0 => H+-c0 + Myristic acid-c0 + ACP-c0  (c 8)
   Genes: HLX50_19455 or HLX50_22075

64. b-ketoacyl synthetase (C17:0)
   18 H+-c0 + 12 NADPH-c0 + 6 Malonyl-acyl-carrierprotein--c0 + Fatty Acid (n-C5-c0 => 6 CO2-c0 + 12 NADP-c0 + 6 H2O-c0 + 6 ACP-c0 + heptadecanoyl-ACP (n-C17-c0  (c 8)
   Genes: HLX50_02140 or HLX50_04245 or HLX50_08315

65. R08157
   Octanoyl-ACP-c0 + H2O-c0 => H+-c0 + octanoate-c0 + ACP-c0  (c 8)
   Genes: HLX50_02960 or HLX50_04960 or HLX50_10990

66. MALONYL-ACPDECARBOX-RXN.d
   H+-c0 + Malonyl-acyl-carrierprotein--c0 => CO2-c0 + Acetyl-ACP-c0  (c 8)
   Genes: HLX50_04975 or HLX50_10565 or HLX50_15330

67. R08163
   Octadecanoyl-ACP-c0 + H2O-c0 => H+-c0 + ocdca-c0 + ACP-c0  (c 8)
   Genes: HLX50_05355 or HLX50_09775 or HLX50_10420 or HLX50_18945 or HLX50_19225

68. (3R)-3-Hydroxybutanoyl-[acyl-carrier-protein] hydro-lyase
   H2O-c0 + (2E)-Hexenoyl-[acp]-c0 => D-3-Hydroxyhexanoyl-[acp]-c0  (c 8)
   Genes: HLX50_12750

69. (3R)-3-Hydroxybutanoyl-[acyl-carrier-protein] hydro-lyase
   D-3-Hydroxyhexanoyl-[acp]-c0 => H2O-c0 + (2E)-Hexenoyl-[acp]-c0  (c 8)
   Genes: HLX50_01035 or HLX50_03260 or HLX50_03455 or HLX50_14990 or HLX50_20295 or HLX50_22670 or HLX50_10110

70. (3R)-3-Hydroxypalmitoyl-[acyl-carrier-protein] hydro-lyase
   (2E)-Hexadecenoyl-[acp]-c0 + H2O-c0 => R-3-hydroxypalmitoyl-acyl-carrierprotein--c0  (c 8)
   Genes: HLX50_23170

71. (3R)-3-Hydroxypalmitoyl-[acyl-carrier-protein] hydro-lyase
   R-3-hydroxypalmitoyl-acyl-carrierprotein--c0 => (2E)-Hexadecenoyl-[acp]-c0 + H2O-c0  (c 8)
   Genes: HLX50_21500

72. (3R)-3-Hydroxybutanoyl-[acyl-carrier-protein] hydro-lyase
   H2O-c0 + (2E)-Decenoyl-[acp]-c0 => (R)-3-Hydroxydecanoyl-[acyl-carrier protein]-c0  (c 8)
   Genes: HLX50_19340

73. (3R)-3-Hydroxybutanoyl-[acyl-carrier-protein] hydro-lyase
   (R)-3-Hydroxydecanoyl-[acyl-carrier protein]-c0 => H2O-c0 + (2E)-Decenoyl-[acp]-c0  (c 8)
   Genes: HLX50_04980 or HLX50_15330 or HLX50_16180

74. (3R)-3-Hydroxypalmitoyl-[acyl-carrier-protein] hydro-lyase
   H2O-c0 + (2E)-Tetradecenoyl-[acp]-c0 => (R)-3-Hydroxytetradecanoyl-[acyl-carrier-protein]-c0  (c 8)
   Genes: HLX50_02960 or HLX50_11120

75. (3R)-3-Hydroxypalmitoyl-[acyl-carrier-protein] hydro-lyase
   (R)-3-Hydroxytetradecanoyl-[acyl-carrier-protein]-c0 => H2O-c0 + (2E)-Tetradecenoyl-[acp]-c0  (c 8)
   Genes: HLX50_04960 or HLX50_04980

76. (3R)-3-Hydroxypalmitoyl-[acyl-carrier protein] hydro-lyase
   H2O-c0 + 2-Hexadecenoyl-[acyl-carrier protein]-c0 => R-3-hydroxypalmitoyl-acyl-carrierprotein--c0  (c 8)
   Genes: HLX50_05060

77. (3R)-3-Hydroxypalmitoyl-[acyl-carrier protein] hydro-lyase
   R-3-hydroxypalmitoyl-acyl-carrierprotein--c0 => H2O-c0 + 2-Hexadecenoyl-[acyl-carrier protein]-c0  (c 8)
   Genes: HLX50_21130

78. 3-hydroxyacyl-[acyl-carrier-protein] dehydratase (n-C4:0)
   H2O-c0 + But-2-enoyl-[acyl-carrier protein]-c0 => (R)-3-Hydroxyacyl-[acyl-carrier protein]-c0  (c 8)
   Genes: HLX50_04290

79. 3-hydroxyacyl-[acyl-carrier-protein] dehydratase (n-C4:0)
   (R)-3-Hydroxyacyl-[acyl-carrier protein]-c0 => H2O-c0 + But-2-enoyl-[acyl-carrier protein]-c0  (c 8)
   Genes: HLX50_08340

80. 3-hydroxyacyl-[acyl-carrier-protein] dehydratase (n-C18:1)
   (R)-3-hydroxy-cis-vacc-11-enoyl-[acyl-carrier protein]-c0 => H2O-c0 + trans-3-cis-11-vacceoyl-[acyl-carrier protein]-c0  (c 8)
   Genes: HLX50_05355 or HLX50_09775 or HLX50_10420 or HLX50_18945 or HLX50_19225

81. 3-hydroxyacyl-[acyl-carrier-protein] dehydratase (n-C18:0)
   R-3-Hydroxyoctadecanoyl-acyl-carrierprotein--c0 => H2O-c0 + trans-octadec-2-enoyl-[acyl-carrier protein]-c0  (c 8)
   Genes: HLX50_01050 or HLX50_04295 or HLX50_14025 or HLX50_21220 or HLX50_21335

82. 3-hydroxyacyl-[acyl-carrier-protein] dehydratase (n-C16:1)
   (R)-3-hydroxy-cis-palm-9-eoyl-[acyl-carrier protein]-c0 => H2O-c0 + trans-3-cis-9-palmitoleoyl-[acyl-carrier protein]-c0  (c 8)
   Genes: HLX50_20975 or HLX50_09600 or HLX50_20965 or HLX50_20970

83. (3R)-3-Hydroxybutanoyl-[acyl-carrier-protein] hydro-lyase
   (R)-3-Hydroxybutanoyl-[acyl-carrier protein]-c0 => H2O-c0 + But-2-enoyl-[acyl-carrier protein]-c0  (c 8)
   Genes: HLX50_01035 or HLX50_03260 or HLX50_03455 or HLX50_14990 or HLX50_20295 or HLX50_22670 or HLX50_04290

84. (3R)-3-Hydroxybutanoyl-[acyl-carrier-protein] hydro-lyase
   (R)-3-Hydroxyoctanoyl-[acyl-carrier protein]-c0 => H2O-c0 + (2E)-Octenoyl-[acp]-c0  (c 8)
   Genes: HLX50_07335

Genes: HLX50_01035, HLX50_03260, HLX50_03455, HLX50_14990, HLX50_20295, HLX50_22670, HLX50_09545, HLX50_10095, HLX50_22520, HLX50_04290, HLX50_10110, HLX50_21500, HLX50_04980, HLX50_15330, HLX50_16180, HLX50_07335, HLX50_04960, HLX50_12750, HLX50_12775, HLX50_02800, HLX50_00170, HLX50_05900, HLX50_07305, HLX50_07905, HLX50_08245, HLX50_10855, HLX50_19610, HLX50_20985, HLX50_21260, HLX50_22825, HLX50_22460, HLX50_19340, HLX50_21430, HLX50_21555, HLX50_02670, HLX50_02960, HLX50_10990, HLX50_04265, HLX50_22555, HLX50_21130, HLX50_07270, HLX50_20975, HLX50_09600, HLX50_20965, HLX50_20970, HLX50_01050, HLX50_04295, HLX50_14025, HLX50_21220, HLX50_21335, HLX50_05355, HLX50_09775, HLX50_10420, HLX50_18945, HLX50_19225, HLX50_08340, HLX50_16305, HLX50_06800, HLX50_05060, HLX50_14695, HLX50_21310, HLX50_11245, HLX50_20980, HLX50_19505, HLX50_19455, HLX50_22075, HLX50_21825, HLX50_02140, HLX50_04245, HLX50_08315, HLX50_20905, HLX50_04975, HLX50_10565, HLX50_23170, HLX50_11120, HLX50_07435, HLX50_02965, HLX50_00165, HLX50_15205, HLX50_21835, HLX50_09710, HLX50_08055